tRNA charging in an organism or community that the file does not name
Subsystem of metaCycRxns (SysBioChalmers/RAVEN), a genome-scale metabolic model of an organism or community that the file does not name. It holds 21 reactions.

reaction | equation | compartment | EC | gene rule | PMID
SERINE--TRNA-LIGASE-RXN: L-serine:tRNASer ligase (AMP-forming) | ATP + L-Serine + SER-tRNAs => AMP + Charged-SER-tRNAs + PPi | several | 6.1.1.11 | - | -
RXN-16165 | ATP + ALA-tRNAs + L-Methionine => AMP + L-methionyl-tRNA(fMet) + PPi | several | 6.1.1.10 | - | -
METHIONINE--TRNA-LIGASE-RXN: L-methionine:tRNAMet ligase (AMP-forming) | ATP + ALA-tRNAs + L-Methionine => AMP + Charged-MET-tRNAs + PPi | several | 6.1.1.10 | - | -
ASPARTATE--TRNA-LIGASE-RXN | ASP-tRNAs + ATP + L-Aspartate => AMP + Charged-ASP-tRNAs + PPi | several | 6.1.1.12 | - | -
ASPARAGINE--TRNA-LIGASE-RXN | L-Asparagine + ASN-tRNAs + ATP => AMP + Charged-ASN-tRNAs + PPi | several | 6.1.1.22 | - | -
LYSINE--TRNA-LIGASE-RXN: L-lysine-transfer RNA ligase | ATP + L-Lysine + LYS-tRNAs => AMP + Charged-LYS-tRNAs + PPi | several | 6.1.1.6 | - | -
ARGININE--TRNA-LIGASE-RXN | L-Arginine + ARG-tRNAs + ATP => AMP + Charged-ARG-tRNAs + PPi | several | 6.1.1.19 | - | -
LEUCINE--TRNA-LIGASE-RXN: L-leucine:tRNALeu ligase (AMP-forming) | ATP + L-Leucine + LEU-tRNAs => AMP + Charged-LEU-tRNAs + PPi | several | 6.1.1.4 | - | -
ISOLEUCINE--TRNA-LIGASE-RXN | ATP + L-Isoleucine + ILE-tRNAs => AMP + Charged-ILE-tRNAs + PPi | several | 6.1.1.5 | - | -
ALANINE--TRNA-LIGASE-RXN | ALA-tRNAs + ATP + L-Alanine => AMP + Charged-ALA-tRNAs + PPi | several | 6.1.1.7 | - | -
PROLINE--TRNA-LIGASE-RXN: L-proline:tRNAPro ligase (AMP-forming) | ATP + L-Proline + PRO-tRNAs => AMP + Charged-PRO-tRNAs + PPi | several | 6.1.1.15 | - | -
VALINE--TRNA-LIGASE-RXN: L-valine:tRNAVal ligase (AMP-forming) | ATP + L-Valine + VAL-tRNAs => AMP + Charged-VAL-tRNAs + PPi | several | 6.1.1.9 | - | -
TYROSINE--TRNA-LIGASE-RXN: L-tyrosine:tRNATyr ligase (AMP-forming) | ATP + L-Tyrosine + TYR-tRNAs => AMP + Charged-TYR-tRNAs + PPi | several | 6.1.1.1 | - | -
HISTIDINE--TRNA-LIGASE-RXN | ATP + L-Histidine + HIS-tRNAs => AMP + Charged-HIS-tRNAs + PPi | several | 6.1.1.21 | - | -
TRYPTOPHAN--TRNA-LIGASE-RXN: L-tryptophan-tRNATrp ligase (AMP-forming) | ATP + L-Tryptophan + TRP-tRNAs => AMP + Charged-TRP-tRNAs + PPi | several | 6.1.1.2 | - | -
CYSTEINE--TRNA-LIGASE-RXN | ATP + L-Cysteine + CYS-tRNAs => AMP + Charged-CYS-tRNAs + PPi | several | 6.1.1.16 | - | -
PHENYLALANINE--TRNA-LIGASE-RXN: L-phenylalanine:tRNAPhe ligase (AMP-forming) | ATP + L-Phenylalanine + PHE-tRNAs => AMP + Charged-PHE-tRNAs + PPi | several | 6.1.1.20 | - | -
THREONINE--TRNA-LIGASE-RXN: L-threonine:tRNAThr ligase (AMP-forming) | ATP + L-Threonine + THR-tRNAs => AMP + Charged-THR-tRNAs + PPi | several | 6.1.1.3 | - | -
GLYCINE--TRNA-LIGASE-RXN | ATP + Glycine + GLY-tRNAs => AMP + Charged-GLY-tRNAs + PPi | several | 6.1.1.14 | - | -
GLUTAMINE--TRNA-LIGASE-RXN: GlnRS | ATP + L-Glutamine + GLN-tRNAs => AMP + Charged-GLN-tRNAs + PPi | several | 6.1.1.18 | - | -
GLURS-RXN: Glutamate--tRNA ligase | ATP + L-Glutamate + GLT-tRNAs => AMP + Charged-GLT-tRNAs + PPi | several | 6.1.1.17 | - | -